One subsystem of Faecalibacterium_prausnitzii_A2-165_SEED_model (Waschina/gapseqEval), a genome-scale metabolic model of Faecalibacterium prausnitzii: 15 reactions and 14 genes.
The model file names no subsystems; reactions are grouped by the subsystem or pathway that their identifiers have in BiGG, VMH, KEGG or MetaCyc, so a group may be only a fragment of its pathway.

reaction | equation | compartment | EC | gene rule | PMID
acetyl CoA L serine O acetyltransferase | Acetyl-CoA + L-Serine -> CoA + O-Acetyl-L-serine | cytosol_0 | 2.3.1.30 | fig|411483.3.peg.291 | -
O3 acetyl L serine hydrogen sulfide 2 amino 2 carboxyethyltransferase | H2S + O-Acetyl-L-serine -> Acetate + L-Cysteine | cytosol_0 | 2.5.1.47, 2.5.1.65 | fig|411483.3.peg.2256 or fig|411483.3.peg.2728 | -
S-Adenosyl-L-homocysteine homocysteinylribohydrolase | H2O + S-Adenosyl-homocysteine <-> Adenine + S-Ribosylhomocysteine | cytosol_0 | 3.2.2.9 | fig|411483.3.peg.2090 and fig|411483.3.peg.2090 | -
Methylthioadenosine methylthioribohydrolase | H2O + 5-Methylthioadenosine <-> Adenine + 5-Methylthio-D-ribose | cytosol_0 | 3.2.2.16, 3.2.2.9 | fig|411483.3.peg.2090 and fig|411483.3.peg.2090 | -
Acetyl-CoA:L-homoserine O-acetyltransferase | Acetyl-CoA + L-Homoserine -> CoA + O-Acetyl-L-homoserine | cytosol_0 | 2.3.1.31 | fig|411483.3.peg.159 | -
O acetyl L homoserine acetate lyase L homocysteine forming | H2S2O3 + O-Acetyl-L-homoserine + trdrd -> Acetate + H+ + Sulfite + Homocysteine + trdox | cytosol_0 | - | fig|411483.3.peg.2408 or fig|411483.3.peg.2017 | -
5-Methyltetrahydrofolate:L-homocysteine S-methyltransferase | Homocysteine + 5-Methyltetrahydrofolate <-> L-Methionine + Tetrahydrofolate | cytosol_0 | 2.1.1.13 | fig|411483.3.peg.2014 or fig|411483.3.peg.2015 | -
ATP L methionine S adenosyltransferase | H2O + ATP + L-Methionine -> Phosphate + PPi + S-Adenosyl-L-methionine + H+ | cytosol_0 | 2.5.1.6 | fig|411483.3.peg.297 | -
S adenosyl L methionine carboxy lyase 5 deoxy 5 adenosyl3 aminopropylmethylsulfonium forming | S-Adenosyl-L-methionine + H+ -> S-Adenosylmethioninamine + CO2 | cytosol_0 | 4.1.1.50 | unknown gene | -
S-Adenosylmethioninamine:putrescine 3-aminopropyltransferase | Putrescine + S-Adenosylmethioninamine -> H+ + 5-Methylthioadenosine + Spermidine | cytosol_0 | 2.5.1.16 | fig|411483.3.peg.1159 | -
S-Adenosyl-L-homocysteine hydrolase | H2O + S-Adenosyl-homocysteine <-> Homocysteine + Adenosine | cytosol_0 | 3.3.1.1 | fig|411483.3.peg.1668 | -
O acetyl L homoserine hydrogen sulfide S 3 amino 3 carboxypropyltransferase | H2S + O-Acetyl-L-homoserine -> Acetate + Homocysteine | cytosol_0 | 2.5.1.49, 4.2.99.10 | fig|411483.3.peg.2408 or fig|411483.3.peg.2017 | -
3-Mercaptolactate:NAD+ oxidoreductase | NAD + 3-Mercaptolactate <-> NADH + H+ + Mercaptopyruvate | cytosol_0 | 1.1.1.27 | fig|411483.3.peg.1312 | -
Succinyl-CoA:L-homoserine O-succinyltransferase | Succinyl-CoA + L-Homoserine -> CoA + O-Succinyl-L-homoserine | cytosol_0 | 2.3.1.46 | fig|411483.3.peg.2409 | -
O4 succinyl L homoserine hydrogen sulfide S 3 amino 3 carboxypropyltransferase | H2S + O-Succinyl-L-homoserine -> Succinate + Homocysteine | cytosol_0 | 2.5.1.-, 2.5.1.48 | fig|411483.3.peg.2408 or fig|411483.3.peg.2017 | -

Subsystem: Cysteine and methionine metabolism